Model Exported from COBRA Toolbox (hongzhonglu/yeast_GEM_multi_omics_analysis): Phenylalanine metabolism
Organism: Saccharomyces cerevisiae S288C
8 reactions and 12 genes.

reaction | equation | compartment | EC | gene rule | PMID
r_0170: aldehyde dehydrogenase (2-phenylethanol, NAD) | H+ + NADH + phenylacetaldehyde => 2-phenylethanol + NAD | cytoplasm | - | ADH4 or ADH3 | -
r_0854: phenylpyruvate decarboxylase | H+ + keto-phenylpyruvate => CO2 + phenylacetaldehyde | cytoplasm | - | ARO10 | -
r_0169: aldehyde dehydrogenase (2-phenylethanol, NAD) | H+ + NADH + phenylacetaldehyde => 2-phenylethanol + NAD | cytoplasm | - | ADH5 or SFA1 or ADH1 | -
r_0171: aldehyde dehydrogenase (2-phenylethanol, NADP) | H+ + NADPH + phenylacetaldehyde => 2-phenylethanol + NADP(+) | cytoplasm | - | ADH7 or ADH6 | -
r_0185: aldehyde dehydrogenase (phenylacetaldehyde, NAD) | H2O + NAD + phenylacetaldehyde => 2 H+ + NADH + phenylacetic acid | cytoplasm | - | ALD3 or ALD2 | -
r_4568: R06790 | H+ + phenylacetic acid => 4-hydroxyphenyl acetate | cytoplasm | - | - | -
r_4340: D-amino-acid N-acetyltransferase HPA3 (DNT) (EC 2.3.1.36) (EC 2.3.1.48) (Histone and other protein acetyltransferase 3) | acetyl-CoA + [protein]-L-lysine <=> CoA + H+ + [protein]-N(6)-acetyl-L-lysine | cytoplasm | - | HPA3 | -
r_4751: D-phenylalanine N-acetyltransferase | acetyl-CoA + D-phenylalanine => CoA + N-acetyl-D-phenylalanine | cytoplasm | - | HPA3 or HPA2 | -